Gut microbiome atlas model msp_1311: Cysteine and methionine metabolism
Organism: Methanosphaera stadtmanae (metagenomic species pangenome msp_1311)
24 reactions.
The model file names no subsystems; reactions are grouped by the subsystem or pathway that their identifiers have in BiGG, VMH, KEGG or MetaCyc, so a group may be only a fragment of its pathway.

1. L-Serine hydro-lyase (deaminating) (rxn00426), EC 4.3.1.17
   L-Serine <=> H2O + Dehydroalanine  (cytosol)

2. Acetyl-CoA:L-homoserine O-acetyltransferase (rxn01303), EC 2.3.1.31
   Acetyl-CoA + L-Homoserine => CoA + O-Acetyl-L-homoserine  (cytosol)

3. O-Acetyl-L-homoserine acetate-lyase (adding methanethiol) (rxn00952), EC 2.5.1.49, 4.2.99.8, 4.2.99.10
   H2S + O-Acetyl-L-homoserine => Acetate + H+ + Homocysteine  (cytosol)

4. S-Adenosyl-L-homocysteine hydrolase (rxn00141), EC 3.3.1.1
   Adenosine + Homocysteine => H2O + S-Adenosyl-homocysteine  (cytosol)

5. S-Adenosyl-L-homocysteine homocysteinylribohydrolase (rxn00143), EC 3.2.2.9
   H2O + S-Adenosyl-homocysteine <=> Adenine + S-Ribosylhomocysteine  (cytosol)

6. 5'-Methylthioadenosine:orthophosphate (rxn01022), EC 2.4.2.28
   Phosphate + H+ + 5-Methylthioadenosine <=> Adenine + methylthioribose-1-phosphate  (cytosol)

7. 5-Methylthio-5-deoxy-D-ribose-1-phosphate ketol-isomerase (rxn03057), EC 5.3.1.23
   methylthioribose-1-phosphate <=> methylthioribulose-1-phosphate  (cytosol)

8. S-Methyl-5-thio-D-ribulose-1-phosphate hydro-lyase (rxn05104), EC 4.2.1.109
   methylthioribulose-1-phosphate => H2O + 2,3-diketo5-methylthio-1-phosphopentane  (cytosol)

9. 5-Methyltetrahydrofolate:L-homocysteine S-methyltransferase (rxn00693), EC 2.1.1.13, 2.1.1.14
   5-Methyltetrahydrofolate + Homocysteine => L-Methionine + Tetrahydrofolate  (cytosol)

10. ATP:L-methione S-adenosyltransferase (rxn00126), EC 2.5.1.6
   H2O + ATP + L-Methionine <=> Phosphate + PPi + S-Adenosyl-L-methionine  (cytosol)

11. 5-Methyltetrahydropteroyltri-L-glutamate:L-homocysteine (rxn03052), EC 2.1.1.14
   5-Methyltetrahydropteroyltri-L-glutamate + Homocysteine => L-Methionine + Tetrahydropteroyltri-L-glutamate  (cytosol)

12. O-Acetyl-L-homoserine acetate-lyase (adding methanethiol) (rxn06078), EC 2.5.1.49
   H2S2O3 + O-Acetyl-L-homoserine + trdrd => Acetate + Sulfite + Homocysteine + trdox  (cytosol)

13. Succinyl-CoA:L-homoserine O-succinyltransferase (rxn01304), EC 2.3.1.46
   Succinyl-CoA + L-Homoserine => CoA + O-Succinyl-L-homoserine  (cytosol)

14. S-Adenosylmethioninamine:putrescine 3-aminopropyltransferase (rxn01406), EC 2.5.1.16
   Putrescine + S-Adenosylmethioninamine => H+ + 5-Methylthioadenosine + Spermidine  (cytosol)

15. S-Adenosylmethioninamine:putrescine 3-aminopropyltransferase (rxn02061), EC 2.5.1.16, 2.5.1.22
   Spermidine + S-Adenosylmethioninamine => H+ + 5-Methylthioadenosine + Spermine  (cytosol)

16. L-Cystine Lysteine-lyase (deaminating) (rxn01735), EC 4.4.1.1, 4.4.1.8
   H2O + L-Cystine <=> NH3 + Pyruvate + Thiocysteine  (cytosol)

17. L-cysteate bisulfite-lyase (deaminating) (rxn07450), EC 4.4.1.25
   H2O + L-Cysteate => NH3 + Pyruvate + Sulfite  (cytosol)

18. L-Cysteine L-homocysteine-lyase (deaminating) (rxn00566), EC 4.1.99.1, 4.4.1.1, 4.4.1.8
   H2O + L-Cysteine => NH3 + Pyruvate + H2S  (cytosol)

19. O3-Acetyl-L-serine acetate-lyase (adding hydrogen sulfide) (rxn00649), EC 2.5.1.47, 2.5.1.65, 4.2.99.8
   H2S + O-Acetyl-L-serine => Acetate + H+ + L-Cysteine  (cytosol)

20. L-Cysteine:oxygen oxidoreductase (rxn00645), EC 1.13.11.20
   O2 + L-Cysteine => H+ + 3-Sulfinoalanine  (cytosol)

21. L-Cysteine:2-oxoglutarate aminotransferase (rxn00647), EC 2.6.1.3, 2.6.1.1
   2-Oxoglutarate + L-Cysteine <=> L-Glutamate + Mercaptopyruvate  (cytosol)

22. L-Cysteate:2-oxoglutarate aminotransferase (rxn01757), EC 2.6.1.1
   2-Oxoglutarate + L-Cysteate <=> L-Glutamate + 3-Sulfopyruvate  (cytosol)

23. 3-Sulfino-L-alanine:2-oxoglutarate aminotransferase (rxn01906), EC 2.6.1.1
   L-Glutamate + 3-Sulfinopyruvate => 2-Oxoglutarate + 3-Sulfinoalanine  (cytosol)

24. (R)-2-hydroxyacid:NAD+ oxidoreductase (rxn04934), EC 1.1.1.272
   NADH + H+ + 3-Sulfopyruvate => NAD + (2R)-3-Sulfolactate  (cytosol)